Organism: Homo sapiens
Category: Metabolic

## Description
A triglyceride (TG, triacylglycerol, TAG, or triacylglyceride) is an ester derived from glycerol and three fatty acids. Triglycerides are the main constituents of body fat in humans and other animals, as well as vegetable fat. They are also present in the blood to enable the bidirectional transference of adipose fat and blood glucose from the liver, and are a major component of human skin oils. (Wikipedia) De novo biosynthesis of triglycerides is also known as the phosphatidic acid pathway, and it is mainly associated with the liver and adipose tissue. All membrane-localized enzymes are coloured dark green in the image. First, dihydroxyacetone phosphate (or glycerone phosphate) from glycolysis is used by the cytosolic enzyme glycerol-3-phosphate dehydrogenase [NAD(+)] to synthesize sn-glycerol 3-phosphate. Second, the mitochondrial outer membrane enzyme glycerol-3-phosphate acyltransferase esterifies an acyl-group to the sn-1 position of sn-glycerol 3-phosphate to form 1-acyl-sn-glycerol 3-phosphate (lysophosphatidic acid or LPA). The next three steps are localized to the endoplasmic reticulum membrane. The enzyme 1-acyl-sn-glycerol-3-phosphate acyltransferase converts LPA into phosphatidic acid (1,2-diacyl-sn-glycerol 3-phosphate) by esterifying an acyl-group to the sn-2 position of the glycerol backbone. Next, magnesium-dependent phosphatidate phosphatase catalyzes the conversion of phosphatidic acid into diacylglycerol. Last, the enzyme diacylglycerol O-acyltransferase synthesizes triacylglycerol from diacylglycerol and a fatty acyl-CoA.

## Reactions and transport
1. NADH + Dihydroxyacetone phosphate + Hydrogen Ion => NAD + Glycerol 3-phosphate; enzyme: Glycerol-3-phosphate dehydrogenase [NAD(+)], cytoplasmic (GPD1)
2. Glycerol 3-phosphate + Erucoyl-CoA => Coenzyme A + LPA(22:1(13Z)/0:0); enzyme: Glycerol-3-phosphate acyltransferase 1, mitochondrial (GPAM)
3. LPA(22:1(13Z)/0:0) + Tetracosanoyl-CoA => Coenzyme A + PA(22:1(13Z)/24:0); enzyme: 1-acyl-sn-glycerol-3-phosphate acyltransferase alpha (AGPAT1)
4. Water + PA(22:1(13Z)/24:0) => DG(22:1(13Z)/24:0/0:0) + Phosphate; enzyme: Phosphatidate phosphatase LPIN1 (LPIN1)
5. DG(22:1(13Z)/24:0/0:0) + Eicosapentaenoyl-CoA => Coenzyme A + TG(22:1(13Z)/24:0/20:5(5Z,8Z,11Z,14Z,17Z)); enzyme: Diacylglycerol O-acyltransferase 1 (DGAT1)

## Linked pathways
Glycolysis via Dihydroxyacetone phosphate

## Proteins
Glycerol-3-phosphate acyltransferase 1, mitochondrial (GPAM, Q9HCL2); Glycerol-3-phosphate dehydrogenase [NAD(+)], cytoplasmic (GPD1, P21695); 1-acyl-sn-glycerol-3-phosphate acyltransferase alpha (AGPAT1, Q99943); Diacylglycerol O-acyltransferase 1 (DGAT1, O75907); Phosphatidate phosphatase LPIN1 (LPIN1, Q14693)

## Metabolites
Coenzyme A; DG(22:1(13Z)/24:0/0:0); Dihydroxyacetone phosphate; Eicosapentaenoyl-CoA; Erucoyl-CoA; Glycerol 3-phosphate; Hydrogen Ion; LPA(22:1(13Z)/0:0); NAD; NADH; PA(22:1(13Z)/24:0); Phosphate; TG(22:1(13Z)/24:0/20:5(5Z,8Z,11Z,14Z,17Z)); Tetracosanoyl-CoA; Water

## References
PMID 18238778, PMID 21873652, PMID 16214399, PMID 8944226, PMID 24549054, PMID 7772607, PMID 14702039, PMID 17974005

Pathway: De Novo Triacylglycerol Biosynthesis TG(22:1(13Z)/24:0/20:5(5Z,8Z,11Z,14Z,17Z)) (SMP0023494, PW024369)